Organism: Caenorhabditis elegans
Category: Metabolic

Summary
A triglyceride (TG, triacylglycerol, TAG, or triacylglyceride) is an ester derived from glycerol and three fatty acids. Triglycerides are the main constituents of body fat in humans and other animals, as well as vegetable fat (Wikipedia). De novo biosynthesis of triglycerides is also known as the phosphatidic acid pathway. All membrane-localized enzymes are coloured dark green in the image. First, dihydroxyacetone phosphate (or glycerone phosphate) from glycolysis is used by the cytoplasmic enzyme glycerol-3-phosphate dehydrogenase [NAD(+)] to synthesize sn-glycerol 3-phosphate. Second, the mitochondrial outer membrane enzyme glycerol-3-phosphate acyltransferase esterifies an acyl-group to the sn-1 position of sn-glycerol 3-phosphate to form 1-acyl-sn-glycerol 3-phosphate (lysophosphatidic acid or LPA). The next three steps are localized to the endoplasmic reticulum membrane. The enzyme 1-acyl-sn-glycerol-3-phosphate acyltransferase converts LPA into phosphatidic acid (1,2-diacyl-sn-glycerol 3-phosphate) by esterifying an acyl-group to the sn-2 position of the glycerol backbone. Next, phosphatidate phosphatase catalyzes the conversion of phosphatidic acid into diacylglycerol. Last, the enzyme diacylglycerol O-acyltransferase synthesizes triacylglycerol from diacylglycerol and a fatty acyl-CoA.

Reactions and transport
1. NADH + Dihydroxyacetone phosphate + Hydrogen Ion => NAD + Glycerol 3-phosphate; catalysed by Glycerol-3-phosphate dehydrogenase [NAD(+)], cytoplasmic (gpdh-2)
2. Eicosanoyl-CoA + Glycerol 3-phosphate => Coenzyme A + LPA(20:0/0:0); catalysed by Probable glycerol-3-phosphate acyltransferase, mitochondrial (acl-6)
3. Transport: LPA(20:0/0:0) [Mitochondrial Outer Membrane] => LPA(20:0/0:0) [Endoplasmic Reticulum Membrane]
4. LPA(20:0/0:0) + Dihomo-gamma-Linolenoyl-CoA => Coenzyme A + PA(20:0/20:3(8Z,11Z,14Z)); catalysed by Putative 1-acyl-sn-glycerol-3-phosphate acyltransferase acl-1 (acl-1)
5. Water + PA(20:0/20:3(8Z,11Z,14Z)) => DG(20:0/20:3(8Z,11Z,14Z)/0:0) + Phosphate; catalysed by LiPIN (Mammalian lipodystrophy associated) homolog (lpin-1)
6. DG(20:0/20:3(8Z,11Z,14Z)/0:0) + Eicosatetraenoyl-CoA => Coenzyme A + TG(20:0/20:3(8Z,11Z,14Z)/20:4(8Z,11Z,14Z,17Z)); catalysed by O-acyltransferase (mboa-2)

Linked pathways
Glycolysis via Dihydroxyacetone phosphate

Proteins
Probable glycerol-3-phosphate dehydrogenase 2 (gpdh-2, P34517); O-acyltransferase (mboa-2, Q9NCE1); LiPIN (Mammalian lipodystrophy associated) homolog (lpin-1, Q9XXT5); Putative 1-acyl-sn-glycerol-3-phosphate acyltransferase acl-1 (acl-1, Q93841); Probable glycerol-3-phosphate acyltransferase, mitochondrial (acl-6, Q22949)

Metabolites
Coenzyme A; DG(20:0/20:3(8Z,11Z,14Z)/0:0); Dihomo-gamma-Linolenoyl-CoA; Dihydroxyacetone phosphate; Eicosanoyl-CoA; Eicosatetraenoyl-CoA; Glycerol 3-phosphate; Hydrogen Ion; LPA(20:0/0:0); NAD; NADH; PA(20:0/20:3(8Z,11Z,14Z)); Phosphate; TG(20:0/20:3(8Z,11Z,14Z)/20:4(8Z,11Z,14Z,17Z)); Water

Pathway: De Novo Triacylglycerol Biosynthesis TG(20:0/20:3(8Z,11Z,14Z)/20:4(8Z,11Z,14Z,17Z)) (SMP0086361, PW087380)